One subsystem of EMBL GEMs Selenomonas sputigena ATCC 35185, a genome-scale metabolic model of Selenomonas sputigena ATCC 35185: 61 reactions and 49 genes.
The model file names no subsystems; reactions are grouped by the subsystem or pathway that their identifiers have in BiGG, VMH, KEGG or MetaCyc, so a group may be only a fragment of its pathway.

- H+ + Nicotinamide adenine dinucleotide phosphate - reduced + 2-Dehydro-D-gluconate -> D-Gluconate + Nicotinamide adenine dinucleotide phosphate in the cytosol. 2-dehydro-D-gluconate reductase (NADPH) (EC 1.1.1.215), no gene assigned.
- D-Ribulose 5-phosphate <-> D-Arabinose 5-phosphate in the cytosol. Arabinose-5-phosphate isomerase (EC 5.3.1.13), encoded by WP_013740897.1.
- N-acetylmuramate 6-phosphate + H2O -> N-Acetyl-D-glucosamine 6-phosphate + D-Lactate in the cytosol. N-acetylmuramate 6-phosphate hydrolase (EC 4.2.1.126), encoded by WP_006192426.1.
- N-Acetyl-D-glucosamine 6-phosphate + H2O -> Acetate + D-Glucosamine 6-phosphate in the cytosol. N-acetylglucosamine-6-phosphate deacetylase (EC 3.5.1.25), encoded by WP_006193566.1.
- N-Acetyl-D-mannosamine 6-phosphate <-> N-Acetyl-D-glucosamine 6-phosphate in the cytosol. N-acetylmannosamine 6-phosphate epimerase (EC 5.1.3.9), no gene assigned.
- N-Acetyl-D-mannosamine + ATP -> N-Acetyl-D-mannosamine 6-phosphate + ADP + H+ in the cytosol. N-acetyl-D-mannosamine kinase (EC 2.7.1.60), no gene assigned.
- D Arabinose <-> D-Ribulose in the cytosol. L-fucose isomerase (EC 5.3.1.3), encoded by WP_006192417.1.
- Acetyl-CoA + Butyrate (n-C4:0) -> Acetate + Butanoyl-CoA in the cytosol. Acetyl-CoA:butyrate-CoA transferase (EC 2.8.3.8), no gene assigned.
- H2O + Cyclic diguanosine monophosphate -> H+ + 5-Phosphoguanylyl(3->5)guanosine in the cytosol. 3,5-cyclic-nucleotide phosphodiesterase, encoded by WP_006191488.1 or WP_006191922.1 or WP_006191924.1 or WP_006192155.1 or WP_006193212.1 or WP_006193824.1 or WP_006193854.1 or WP_006193886.1.
- H2O + Sucrose 6-phosphate -> D-Fructose + D-Glucose 6-phosphate in the cytosol. Beta-fructofuranosidase (EC 3.2.1.26), encoded by WP_006193066.1 or WP_006193998.1.
- ATP + D-Fructose -> ADP + D-Fructose 6-phosphate + H+ in the cytosol. Hexokinase (D-fructose:ATP) (EC 2.7.1.4), encoded by WP_006190719.1.
- D-Fructose 6-phosphate + H2O -> D-Fructose + Phosphate in the cytosol. D-fructose 6-phosphate phosphatase, encoded by WP_006191183.1.
- D-Mannose 6-phosphate <-> D-Fructose 6-phosphate in the cytosol. Mannose-6-phosphate isomerase (EC 5.3.1.8), encoded by WP_006193869.1.
- D-Glucose 1-phosphate <-> D-Glucose 6-phosphate in the cytosol. Phosphoglucomutase (EC 5.4.2.5), encoded by WP_006190557.1 or WP_006191431.1 or WP_006193902.1.
- ATP + D-Fructose 1-phosphate -> ADP + D-Fructose 1,6-bisphosphate + H+ in the cytosol. Fructose-1-phosphate kinase (EC 2.7.1.56), encoded by WP_006194025.1.
- H2O + Melibiose -> D-Galactose + D-Glucose in the cytosol. A-galactosidase (melibiose) (EC 3.2.1.22), encoded by WP_013740983.1.
- ATP + D-Galactose <-> ADP + Alpha-D-Galactose 1-phosphate + H+ in the cytosol. Galactokinase (EC 2.7.1.6), encoded by WP_013740985.1.
- Alpha-D-Galactose 1-phosphate + UDPglucose <-> D-Glucose 1-phosphate + UDPgalactose in the cytosol. UDPglucose--hexose-1-phosphate uridylyltransferase (EC 2.7.7.12), no gene assigned.
- Maltohexaose + Phosphate <-> D-Glucose 1-phosphate + Maltopentaose in the cytosol. Maltodextrin phosphorylase (maltohexaose) (EC 2.4.1.1), no gene assigned.
- Maltoheptaose + Phosphate <-> D-Glucose 1-phosphate + Maltohexaose in the cytosol. Maltodextrin phosphorylase (maltoheptaose) (EC 2.4.1.1), no gene assigned.
- Maltose + Maltohexaose -> D-Glucose + Maltoheptaose in the cytosol. Amylomaltase (maltohexaose) (EC 2.4.1.25), encoded by WP_006193986.1.
- H2O + Maltoheptaose -> D-Glucose + Maltohexaose in the cytosol. Maltodextrin glucosidase (maltoheptaose) (EC 3.2.1.20), encoded by WP_006190723.1.
- H2O + Maltohexaose -> D-Glucose + Maltopentaose in the cytosol. Maltodextrin glucosidase (maltohexaose) (EC 3.2.1.20), encoded by WP_006190723.1.
- Maltose + Maltopentaose -> D-Glucose + Maltohexaose in the cytosol. Amylomaltase (maltopentaose) (EC 2.4.1.25), encoded by WP_006193986.1.
- H2O + Maltopentaose -> D-Glucose + Maltotetraose in the cytosol. Maltodextrin glucosidase (maltopentaose) (EC 3.2.1.74), encoded by WP_006190723.1.
- Maltose + Maltotetraose -> D-Glucose + Maltopentaose in the cytosol. Amylomaltase (maltotetraose) (EC 2.4.1.25), encoded by WP_006193986.1.
- H2O + Maltotetraose -> D-Glucose + Maltotriose in the cytosol. Maltodextrin glucosidase (maltotetraose), encoded by WP_006190723.1.
- Maltose + Maltotriose -> D-Glucose + Maltotetraose in the cytosol. Amylomaltase (maltotriose) (EC 2.4.1.25), encoded by WP_006193986.1.
- H2O + Maltotriose -> D-Glucose + Maltose in the cytosol. Maltodextrin glucosidase (maltotriose) (EC 3.2.1.20), encoded by WP_006190723.1.
- UDPglucose <-> UDPgalactose in the cytosol. UDPglucose 4-epimerase (EC 5.1.3.2), encoded by WP_006190744.1 or WP_013740501.1.
- Galactitol 1-phosphate + Nicotinamide adenine dinucleotide <-> H+ + Nicotinamide adenine dinucleotide - reduced + D-Tagatose 6-phosphate in the cytosol. Galactitol-1-phosphate dehydrogenase (EC 1.1.1.251, 1.1.1.), no gene assigned.
- ATP + D-Tagatose 6-phosphate -> ADP + H+ + D-Tagatose 1,6-biphosphate in the cytosol. Phosphofructokinase (EC 2.7.1.56), encoded by WP_006192616.1.
- D-Tagatose 1,6-biphosphate <-> Dihydroxyacetone phosphate + Glyceraldehyde 3-phosphate in the cytosol. Tagatose-bisphosphate aldolase (EC 4.1.2.40), no gene assigned.
- H+ + Hydroxypyruvate + Nicotinamide adenine dinucleotide - reduced -> (R)-Glycerate + Nicotinamide adenine dinucleotide in the cytosol. Hydroxypyruvate reductase (NADH) (EC 1.1.1.81), encoded by WP_006192328.1 or WP_013741014.1.
- Myo-Inositol + Nicotinamide adenine dinucleotide phosphate <-> H+ + Nicotinamide adenine dinucleotide phosphate - reduced + 2-Inosose in the cytosol. Ketoinositol reductase, encoded by WP_013741052.1.
- H2O + Lactose -> D-Galactose + D-Glucose in the cytosol. B-galactosidase (EC 3.2.1.23), encoded by WP_013740986.1.
- 2-Oxobutanoate + Coenzyme A -> Formate + Propanoyl-CoA in the cytosol. 2-Oxobutanoate formate lyase (EC 2.3.1.54), encoded by WP_006192538.1 or (WP_006192538.1 and WP_013741074.1).
- H2O + Oxaloacetate + Propanoyl-CoA -> 2-Methylcitrate + Coenzyme A + H+ in the cytosol. 2-methylcitrate synthase (EC 2.3.3.5), encoded by WP_006193317.1.
- 2-Methylcitrate -> Cis-2-Methylaconitate + H2O in the cytosol. 2-methylcitrate dehydratase (EC 4.2.1.79), no gene assigned.
- Cis-2-Methylaconitate + H2O <-> Methylisocitrate in the cytosol. 2-methylisocitrate dehydratase (EC 4.2.1.99), encoded by WP_013741061.1.
- Methylisocitrate <-> Pyruvate + Succinate in the cytosol. Methylisocitrate lyase (EC 4.1.3.30), encoded by WP_006193728.1.
- Propanoyl-CoA + Succinate -> Propionate (n-C3:0) + Succinyl-CoA in the cytosol. Propanoyl-CoA: succinate CoA-transferase (EC 2.8.3.1), encoded by WP_006193518.1.
- ATP + Coenzyme A + Propionate (n-C3:0) -> ADP + Phosphate + Propanoyl-CoA in the cytosol. Acetate-CoA ligase (ADP-forming) (EC 6.2.1.13), no gene assigned.
- Succinyl-CoA -> (S)-Methylmalonyl-CoA in the cytosol. Methylmalonyl-CoA mutase, encoded by WP_006193051.1.
- (R)-Methylmalonyl-CoA <-> (S)-Methylmalonyl-CoA in the cytosol. Methylmalonyl-CoA epimerase (EC 5.1.99.1), encoded by WP_006193512.1.
- Succinyl-CoA -> (R)-Methylmalonyl-CoA in the cytosol. Methylmalonyl-CoA mutase (EC 5.4.99.2), encoded by WP_006193051.1 or (WP_006193514.1 and WP_006193515.1).
- ATP + Coenzyme A + Phenylacetic acid -> AMP + Phenylacetyl-CoA + Diphosphate in the cytosol. Phenylacetate-CoA ligase (EC 6.2.1.30), encoded by WP_006192299.1.
- 2-Phosphoglycolate + H2O -> Glycolate + Phosphate in the cytosol. Phosphoglycolate phosphatase (EC 3.1.3.18), encoded by WP_013740818.1.
- Glycolate + Menaquinone 8 -> Glyoxylate + Menaquinol 8 in the cytosol. Glycolate oxidase, encoded by WP_006192558.1 and WP_006192559.1.
- D-Mannose 1-phosphate <-> D-Mannose 6-phosphate in the cytosol. Phosphomannomutase (EC 5.4.2.8), encoded by WP_006190557.1 or WP_006191431.1.
- H2O + D-Mannose 6-phosphate -> D-Mannose + Phosphate in the cytosol. Mannose 6-phosphate phosphatase, encoded by WP_006191183.1.
- ATP + D-Mannose -> ADP + H+ + D-Mannose 6-phosphate in the cytosol. Hexokinase (D-mannose:ATP) (EC 2.7.1.7), encoded by WP_006190719.1.
- Alpha-D-Ribose 1-phosphate <-> Alpha-D-Ribose 5-phosphate in the cytosol. Phosphopentomutase (EC 5.4.2, 5.4.2.2, 5.4.2.7), encoded by WP_006190557.1 or WP_006192742.1.
- 2-Deoxy-D-ribose 1-phosphate <-> 2-Deoxy-D-ribose 5-phosphate in the cytosol. Phosphopentomutase 2 (deoxyribose) (EC 5.4.2.7), encoded by WP_006192742.1.
- 2-Deoxy-D-ribose 5-phosphate -> Acetaldehyde + Glyceraldehyde 3-phosphate in the cytosol. Deoxyribose-phosphate aldolase (EC 4.1.2.4), encoded by WP_006192660.1.
- ATP + D-Ribose -> ADP + H+ + Alpha-D-Ribose 5-phosphate in the cytosol. Ribokinase (EC 2.7.1.15), no gene assigned.
- H2O + Sucrose -> D-Fructose + D-Glucose in the cytosol. Sucrose hydrolyzing enzyme (EC 3.2.1.48), encoded by WP_006190723.1 or WP_006193066.1 or WP_006193998.1.
- H2O + Alpha,alpha'-Trehalose 6-phosphate -> D-Glucose 6-phosphate + D-Glucose in the cytosol. Trehalose-6-phosphate hydrolase (EC 3.2.1.93), encoded by WP_006190723.1.
- 3-Methyl-2-oxobutanoate + Coenzyme A + Ferredoxin (oxidized form 4:2) <-> CO2 + H+ + Isobutyryl-CoA + Ferredoxin (reduced form 4:2) in the cytosol. 3-methyl-2-oxobutanoate dehydrogenase (ferredoxin), no gene assigned.
- Glycerol 3-phosphate + H2O -> Glycerol + Phosphate in the cytosol. Glycerol-3-phosphatase (EC 3.1.3.21), encoded by WP_006191183.1.
- ATP + Glycerol -> ADP + Glycerol 3-phosphate + H+ in the cytosol. Glycerol kinase (EC 2.7.1.30), encoded by WP_006190657.1.

Genes: WP_013740897.1, WP_006192426.1, WP_006193566.1, WP_006193986.1, WP_006192417.1, WP_006191488.1, WP_006191922.1, WP_006191924.1, WP_006192155.1, WP_006193212.1, WP_006193824.1, WP_006193854.1, WP_006193886.1, WP_006192660.1, WP_006191183.1, WP_006193066.1, WP_006193998.1, WP_006194025.1, WP_013740985.1, WP_013740983.1, WP_006192558.1, WP_006192559.1, WP_006190657.1, WP_006190719.1, WP_006192328.1, WP_013741014.1, WP_013741052.1, WP_013740986.1, WP_006193869.1, WP_006193728.1, WP_006193317.1, WP_013741061.1, WP_006190723.1, WP_006193512.1, WP_006193051.1, WP_006193514.1, WP_006193515.1, WP_006192538.1, WP_013741074.1, WP_006192299.1, WP_006192616.1, WP_013740818.1, WP_006190557.1, WP_006191431.1, WP_006193902.1, WP_006193518.1, WP_006192742.1, WP_006190744.1, WP_013740501.1

Subsystem: Alternate Carbon Metabolism